One subsystem of Male whole body metabolic reconstruction, Harvey. (Digital-Metabolic-Twin-Centre/gpuGEM), a genome-scale metabolic model of Homo sapiens: 47122 reactions and 439 genes (part 114 of 230).
The model file names no subsystems; reactions are grouped by the subsystem or pathway that their identifiers have in BiGG, VMH, KEGG or MetaCyc, so a group may be only a fragment of its pathway.

reaction | equation | compartment | EC | gene rule | PMID
Agland_PCHOLN225_HSABCt | Agland_h2o [cytosol] + Agland_atp [cytosol] + Agland_pcholn225_hs [cytosol] → Agland_h [cytosol] + Agland_adp [cytosol] + Agland_pi [cytosol] + Agland_pcholn225_hs [extracellular space] | several | - | ABCB4 or ABCA1 or ATP8B1 or ATP8B2 or ATP10A | -
Agland_PCHOLN225_HSt1e | Agland_pcholn225_hs [extracellular space] → Agland_pcholn225_hs [cytosol] | several | - | - | -
Agland_PCHOLN2254_HSABCt | Agland_h2o [cytosol] + Agland_atp [cytosol] + Agland_pcholn2254_hs [cytosol] → Agland_h [cytosol] + Agland_adp [cytosol] + Agland_pi [cytosol] + Agland_pcholn2254_hs [extracellular space] | several | - | ABCB4 or ABCA1 or ATP8B1 or ATP8B2 or ATP10A | -
Agland_PCHOLN2254_HSt1e | Agland_pcholn2254_hs [extracellular space] → Agland_pcholn2254_hs [cytosol] | several | - | - | -
Agland_PCHOLN264_HSABCt | Agland_h2o [cytosol] + Agland_atp [cytosol] + Agland_pcholn24_hs [cytosol] → Agland_h [cytosol] + Agland_adp [cytosol] + Agland_pi [cytosol] + Agland_pcholn24_hs [extracellular space] | several | - | ABCB4 or ABCA1 or ATP8B1 or ATP8B2 or ATP10A | -
Agland_PCHOLN264_HSt1e | Agland_pcholn24_hs [extracellular space] → Agland_pcholn24_hs [cytosol] | several | - | - | -
Agland_PCHOLOLE_HSABCt | Agland_h2o [cytosol] + Agland_atp [cytosol] + Agland_pcholole_hs [cytosol] → Agland_h [cytosol] + Agland_adp [cytosol] + Agland_pi [cytosol] + Agland_pcholole_hs [extracellular space] | several | - | ABCB4 or ABCA1 or ATP8B1 or ATP8B2 or ATP10A | -
Agland_PCHOLOLE_HSt1e | Agland_pcholole_hs [extracellular space] → Agland_pcholole_hs [cytosol] | several | - | - | -
Agland_PCHOLPALME_HSABCt | Agland_h2o [cytosol] + Agland_atp [cytosol] + Agland_pcholpalme_hs [cytosol] → Agland_h [cytosol] + Agland_adp [cytosol] + Agland_pi [cytosol] + Agland_pcholpalme_hs [extracellular space] | several | - | ABCB4 or ABCA1 or ATP8B1 or ATP8B2 or ATP10A | -
Agland_PCHOLPALME_HSt1e | Agland_pcholpalme_hs [extracellular space] → Agland_pcholpalme_hs [cytosol] | several | - | - | -
Agland_PCHOLSTE_HSABCt | Agland_h2o [cytosol] + Agland_atp [cytosol] + Agland_pcholste_hs [cytosol] → Agland_h [cytosol] + Agland_adp [cytosol] + Agland_pi [cytosol] + Agland_pcholste_hs [extracellular space] | several | - | ABCB4 or ABCA1 or ATP8B1 or ATP8B2 or ATP10A | -
Agland_PCHOLSTE_HSt1e | Agland_pcholste_hs [extracellular space] → Agland_pcholste_hs [cytosol] | several | - | - | -
Agland_PE226_HSABCt | Agland_h2o [cytosol] + Agland_atp [cytosol] + Agland_pe226_hs [cytosol] → Agland_h [cytosol] + Agland_adp [cytosol] + Agland_pi [cytosol] + Agland_pe226_hs [extracellular space] | several | - | ATP11A or ATP11C | -
Agland_PE226_HSt1e | Agland_pe226_hs [extracellular space] → Agland_pe226_hs [cytosol] | several | - | - | -
Agland_EX_pe226_hs(e)_[bc] | Agland_pe226_hs [extracellular space] ⇌ pe226_hs [bc] | several | - | - | -
Liver_EX_pe226_hs(e)_[bc] | Liver_pe226_hs [extracellular space] ⇌ pe226_hs [bc] | several | - | - | -
Kidney_EX_pe226_hs(e)_[bc] | pe226_hs [bc] → Kidney_pe226_hs [extracellular space] | several | - | - | -
Kidney_EX_pe226_hs(e)_[bcK] | Kidney_pe226_hs [extracellular space] → Kidney_pe226_hs [bcK] | several | - | - | -
Kidney_EX_pe226_hs[bcK]_[bc] | Kidney_pe226_hs [bcK] → pe226_hs [bc] | several | - | - | -
Colon_EX_pe226_hs(e)_[bc] | pe226_hs [bc] → Colon_pe226_hs [extracellular space] | several | - | - | -
Kidney_EX_pe226_hs(e)_[u] | Kidney_pe226_hs [extracellular space] → pe226_hs [compartment u] | several | - | - | -
Agland_PEPALM_HSASBCt | Agland_h2o [cytosol] + Agland_atp [cytosol] + Agland_pcholpalm_hs [cytosol] → Agland_h [cytosol] + Agland_adp [cytosol] + Agland_pi [cytosol] + Agland_pcholpalm_hs [extracellular space] | several | - | ABCB4 or ABCA1 or ATP8B1 or ATP8B2 or ATP10A | -
Agland_PEPALM_HSt1e | Agland_pcholpalm_hs [extracellular space] → Agland_pcholpalm_hs [cytosol] | several | - | - | -
Agland_DIGALSGALSIDEATPte | Agland_h2o [cytosol] + Agland_atp [cytosol] + Agland_digalsgalside_hs [cytosol] → Agland_h [cytosol] + Agland_adp [cytosol] + Agland_pi [cytosol] + Agland_digalsgalside_hs [extracellular space] | several | - | ABCB1 or ABCC1 | -
Agland_SPHMYLN_HsATPte | Agland_h2o [cytosol] + Agland_atp [cytosol] + Agland_sphmyln_hs [cytosol] → Agland_h [cytosol] + Agland_adp [cytosol] + Agland_pi [cytosol] + Agland_sphmyln_hs [extracellular space] | several | - | ABCB1 or ABCC1 | -
Agland_SPHMYLN180241_hs_ATPt | Agland_h2o [cytosol] + Agland_atp [cytosol] + Agland_sphmyln180241_hs [cytosol] → Agland_h [cytosol] + Agland_adp [cytosol] + Agland_pi [cytosol] + Agland_sphmyln180241_hs [extracellular space] | several | - | ABCB1 or ABCC1 | -
Agland_SPHMYLN18114_hs_ATPt | Agland_h2o [cytosol] + Agland_atp [cytosol] + Agland_sphmyln18114_hs [cytosol] → Agland_h [cytosol] + Agland_adp [cytosol] + Agland_pi [cytosol] + Agland_sphmyln18114_hs [extracellular space] | several | - | ABCB1 or ABCC1 | -
Agland_SPHMYLN18115_hs_ATPt | Agland_h2o [cytosol] + Agland_atp [cytosol] + Agland_sphmyln18115_hs [cytosol] → Agland_h [cytosol] + Agland_adp [cytosol] + Agland_pi [cytosol] + Agland_sphmyln18115_hs [extracellular space] | several | - | ABCB1 or ABCC1 | -
Agland_SPHMYLN18116_hs_ATPt | Agland_h2o [cytosol] + Agland_atp [cytosol] + Agland_sphmyln18116_hs [cytosol] → Agland_h [cytosol] + Agland_adp [cytosol] + Agland_pi [cytosol] + Agland_sphmyln18116_hs [extracellular space] | several | - | ABCB1 or ABCC1 | -
Agland_SPHMYLN181161_hs_ATPt | Agland_h2o [cytosol] + Agland_atp [cytosol] + Agland_sphmyln181161_hs [cytosol] → Agland_h [cytosol] + Agland_adp [cytosol] + Agland_pi [cytosol] + Agland_sphmyln181161_hs [extracellular space] | several | - | ABCB1 or ABCC1 | -
Agland_SPHMYLN18117_hs_ATPt | Agland_h2o [cytosol] + Agland_atp [cytosol] + Agland_sphmyln18117_hs [cytosol] → Agland_h [cytosol] + Agland_adp [cytosol] + Agland_pi [cytosol] + Agland_sphmyln18117_hs [extracellular space] | several | - | ABCB1 or ABCC1 | -
Agland_SPHMYLN18118_hs_ATPt | Agland_h2o [cytosol] + Agland_atp [cytosol] + Agland_sphmyln18118_hs [cytosol] → Agland_h [cytosol] + Agland_adp [cytosol] + Agland_pi [cytosol] + Agland_sphmyln18118_hs [extracellular space] | several | - | ABCB1 or ABCC1 | -
Agland_SPHMYLN181181_hs_ATPt | Agland_h2o [cytosol] + Agland_atp [cytosol] + Agland_sphmyln181181_hs [cytosol] → Agland_h [cytosol] + Agland_adp [cytosol] + Agland_pi [cytosol] + Agland_sphmyln181181_hs [extracellular space] | several | - | ABCB1 or ABCC1 | -
Agland_SPHMYLN18120_hs_ATPt | Agland_h2o [cytosol] + Agland_atp [cytosol] + Agland_sphmyln18120_hs [cytosol] → Agland_h [cytosol] + Agland_adp [cytosol] + Agland_pi [cytosol] + Agland_sphmyln18120_hs [extracellular space] | several | - | ABCB1 or ABCC1 | -
Agland_SPHMYLN181201_hs_ATPt | Agland_h2o [cytosol] + Agland_atp [cytosol] + Agland_sphmyln181201_hs [cytosol] → Agland_h [cytosol] + Agland_adp [cytosol] + Agland_pi [cytosol] + Agland_sphmyln181201_hs [extracellular space] | several | - | ABCB1 or ABCC1 | -
Agland_SPHMYLN18121_hs_ATPt | Agland_h2o [cytosol] + Agland_atp [cytosol] + Agland_sphmyln18121_hs [cytosol] → Agland_h [cytosol] + Agland_adp [cytosol] + Agland_pi [cytosol] + Agland_sphmyln18121_hs [extracellular space] | several | - | ABCB1 or ABCC1 | -
Agland_SPHMYLN18122_hs_ATPt | Agland_h2o [cytosol] + Agland_atp [cytosol] + Agland_sphmyln18122_hs [cytosol] → Agland_h [cytosol] + Agland_adp [cytosol] + Agland_pi [cytosol] + Agland_sphmyln18122_hs [extracellular space] | several | - | ABCB1 or ABCC1 | -
Agland_SPHMYLN181221_hs_ATPt | Agland_h2o [cytosol] + Agland_atp [cytosol] + Agland_sphmyln181221_hs [cytosol] → Agland_h [cytosol] + Agland_adp [cytosol] + Agland_pi [cytosol] + Agland_sphmyln181221_hs [extracellular space] | several | - | ABCB1 or ABCC1 | -
Agland_SPHMYLN18123_hs_ATPt | Agland_h2o [cytosol] + Agland_atp [cytosol] + Agland_sphmyln18123_hs [cytosol] → Agland_h [cytosol] + Agland_adp [cytosol] + Agland_pi [cytosol] + Agland_sphmyln18123_hs [extracellular space] | several | - | ABCB1 or ABCC1 | -
Agland_SPHMYLN1824_hs_ATPt | Agland_h2o [cytosol] + Agland_atp [cytosol] + Agland_sphmyln1824_hs [cytosol] → Agland_h [cytosol] + Agland_adp [cytosol] + Agland_pi [cytosol] + Agland_sphmyln1824_hs [extracellular space] | several | - | ABCB1 or ABCC1 | -
Agland_SPHMYLN1825_hs_ATPt | Agland_h2o [cytosol] + Agland_atp [cytosol] + Agland_sphmyln1825_hs [cytosol] → Agland_h [cytosol] + Agland_adp [cytosol] + Agland_pi [cytosol] + Agland_sphmyln1825_hs [extracellular space] | several | - | ABCB1 or ABCC1 | -
Agland_ANDRSTNDNte | Agland_h2o [cytosol] + Agland_atp [cytosol] + Agland_andrstndn [cytosol] → Agland_h [cytosol] + Agland_adp [cytosol] + Agland_pi [cytosol] + Agland_andrstndn [extracellular space] | several | - | ABCB1 | -
Agland_EX_andrstndn(e)_[bc] | Agland_andrstndn [extracellular space] ⇌ andrstndn [bc] | several | - | - | -
Kidney_EX_andrstndn(e)_[bc] | andrstndn [bc] → Kidney_andrstndn [extracellular space] | several | - | - | -
Kidney_EX_andrstndn(e)_[u] | Kidney_andrstndn [extracellular space] → andrstndn [compartment u] | several | - | - | -
Kidney_EX_andrstndn(e)_[bcK] | Kidney_andrstndn [extracellular space] → Kidney_andrstndn [bcK] | several | - | - | -
Kidney_EX_andrstndn[bcK]_[bc] | Kidney_andrstndn [bcK] → andrstndn [bc] | several | - | - | -
Lung_EX_andrstndn(e)_[bc] | Lung_andrstndn [extracellular space] ⇌ andrstndn [bc] | several | - | - | -
BBB_ANDRSTNDN[CSF]upt | andrstndn [bc] → andrstndn [csf] | several | - | - | -
BBB_ANDRSTNDN[CSF]exp | andrstndn [csf] → andrstndn [bc] | several | - | - | -
Agland_EANDRSTRNte | Agland_h2o [cytosol] + Agland_atp [cytosol] + Agland_eandrstrn [cytosol] → Agland_h [cytosol] + Agland_adp [cytosol] + Agland_pi [cytosol] + Agland_eandrstrn [extracellular space] | several | - | ABCB1 | -
Agland_EX_eandrstrn(e)_[bc] | Agland_eandrstrn [extracellular space] ⇌ eandrstrn [bc] | several | - | - | -
Kidney_EX_eandrstrn(e)_[bc] | eandrstrn [bc] → Kidney_eandrstrn [extracellular space] | several | - | - | -
Kidney_EX_eandrstrn(e)_[u] | Kidney_eandrstrn [extracellular space] → eandrstrn [compartment u] | several | - | - | -
Kidney_EX_eandrstrn(e)_[bcK] | Kidney_eandrstrn [extracellular space] → Kidney_eandrstrn [bcK] | several | - | - | -
Kidney_EX_eandrstrn[bcK]_[bc] | Kidney_eandrstrn [bcK] → eandrstrn [bc] | several | - | - | -
Lung_EX_eandrstrn(e)_[bc] | Lung_eandrstrn [extracellular space] ⇌ eandrstrn [bc] | several | - | - | -
Agland_ANDRSTANDRte | Agland_h2o [cytosol] + Agland_atp [cytosol] + Agland_andrstandn [cytosol] → Agland_h [cytosol] + Agland_adp [cytosol] + Agland_pi [cytosol] + Agland_andrstandn [extracellular space] | several | - | ABCB1 | -
Agland_EX_andrstandn(e)_[bc] | Agland_andrstandn [extracellular space] ⇌ andrstandn [bc] | several | - | - | -
Kidney_EX_andrstandn(e)_[bc] | andrstandn [bc] → Kidney_andrstandn [extracellular space] | several | - | - | -
Kidney_EX_andrstandn(e)_[u] | Kidney_andrstandn [extracellular space] → andrstandn [compartment u] | several | - | - | -
Kidney_EX_andrstandn(e)_[bcK] | Kidney_andrstandn [extracellular space] → Kidney_andrstandn [bcK] | several | - | - | -
Kidney_EX_andrstandn[bcK]_[bc] | Kidney_andrstandn [bcK] → andrstandn [bc] | several | - | - | -
Lung_EX_andrstandn(e)_[bc] | Lung_andrstandn [extracellular space] ⇌ andrstandn [bc] | several | - | - | -
Agland_CE2209te | Agland_h2o [cytosol] + Agland_atp [cytosol] + Agland_CE2209 [cytosol] → Agland_h [cytosol] + Agland_adp [cytosol] + Agland_pi [cytosol] + Agland_CE2209 [extracellular space] | several | - | ABCB1 | -
Agland_C05301te | Agland_h2o [cytosol] + Agland_atp [cytosol] + Agland_C05301 [cytosol] → Agland_h [cytosol] + Agland_adp [cytosol] + Agland_pi [cytosol] + Agland_C05301 [extracellular space] | several | - | ABCB1 | -
Agland_EX_C05301(e)_[bc] | Agland_C05301 [extracellular space] ⇌ C05301 [bc] | several | - | - | -
Kidney_EX_C05301(e)_[bc] | C05301 [bc] → Kidney_C05301 [extracellular space] | several | - | - | -
Kidney_EX_C05301(e)_[u] | Kidney_C05301 [extracellular space] → C05301 [compartment u] | several | - | - | -
Kidney_EX_C05301(e)_[bcK] | Kidney_C05301 [extracellular space] → Kidney_C05301 [bcK] | several | - | - | -
Kidney_EX_C05301[bcK]_[bc] | Kidney_C05301 [bcK] → C05301 [bc] | several | - | - | -
Lung_EX_C05301(e)_[bc] | Lung_C05301 [extracellular space] ⇌ C05301 [bc] | several | - | - | -
Agland_C05299te | Agland_h2o [cytosol] + Agland_atp [cytosol] + Agland_C05299 [cytosol] → Agland_h [cytosol] + Agland_adp [cytosol] + Agland_pi [cytosol] + Agland_C05299 [extracellular space] | several | - | ABCB1 | -
Agland_EX_C05299(e)_[bc] | Agland_C05299 [extracellular space] ⇌ C05299 [bc] | several | - | - | -
Kidney_EX_C05299(e)_[bc] | C05299 [bc] → Kidney_C05299 [extracellular space] | several | - | - | -
Kidney_EX_C05299(e)_[u] | Kidney_C05299 [extracellular space] → C05299 [compartment u] | several | - | - | -
Kidney_EX_C05299(e)_[bcK] | Kidney_C05299 [extracellular space] → Kidney_C05299 [bcK] | several | - | - | -
Kidney_EX_C05299[bcK]_[bc] | Kidney_C05299 [bcK] → C05299 [bc] | several | - | - | -
Lung_EX_C05299(e)_[bc] | Lung_C05299 [extracellular space] ⇌ C05299 [bc] | several | - | - | -
Agland_C05302te | Agland_h2o [cytosol] + Agland_atp [cytosol] + Agland_C05302 [cytosol] → Agland_h [cytosol] + Agland_adp [cytosol] + Agland_pi [cytosol] + Agland_C05302 [extracellular space] | several | - | ABCB1 | -
Agland_EX_C05302(e)_[bc] | Agland_C05302 [extracellular space] ⇌ C05302 [bc] | several | - | - | -
Kidney_EX_C05302(e)_[bc] | C05302 [bc] → Kidney_C05302 [extracellular space] | several | - | - | -
Kidney_EX_C05302(e)_[u] | Kidney_C05302 [extracellular space] → C05302 [compartment u] | several | - | - | -
Kidney_EX_C05302(e)_[bcK] | Kidney_C05302 [extracellular space] → Kidney_C05302 [bcK] | several | - | - | -
Kidney_EX_C05302[bcK]_[bc] | Kidney_C05302 [bcK] → C05302 [bc] | several | - | - | -
Lung_EX_C05302(e)_[bc] | Lung_C05302 [extracellular space] ⇌ C05302 [bc] | several | - | - | -
Agland_11DOCRTSLte | Agland_11docrtsl [cytosol] + Agland_h2o [cytosol] + Agland_atp [cytosol] → Agland_h [cytosol] + Agland_adp [cytosol] + Agland_pi [cytosol] + Agland_11docrtsl [extracellular space] | several | - | ABCB1 | -
Agland_EX_11docrtsl(e)_[bc] | Agland_11docrtsl [extracellular space] ⇌ 11docrtsl [bc] | several | - | - | -
Kidney_EX_11docrtsl(e)_[bc] | 11docrtsl [bc] → Kidney_11docrtsl [extracellular space] | several | - | - | -
Kidney_EX_11docrtsl(e)_[u] | Kidney_11docrtsl [extracellular space] → 11docrtsl [compartment u] | several | - | - | -
Kidney_EX_11docrtsl(e)_[bcK] | Kidney_11docrtsl [extracellular space] → Kidney_11docrtsl [bcK] | several | - | - | -
Kidney_EX_11docrtsl[bcK]_[bc] | Kidney_11docrtsl [bcK] → 11docrtsl [bc] | several | - | - | -
Lung_EX_11docrtsl(e)_[bc] | Lung_11docrtsl [extracellular space] ⇌ 11docrtsl [bc] | several | - | - | -
Agland_11DOCRTSTRNte | Agland_11docrtstrn [cytosol] + Agland_h2o [cytosol] + Agland_atp [cytosol] → Agland_h [cytosol] + Agland_adp [cytosol] + Agland_pi [cytosol] + Agland_11docrtstrn [extracellular space] | several | - | ABCB1 | -
Agland_EX_11docrtstrn(e)_[bc] | Agland_11docrtstrn [extracellular space] ⇌ 11docrtstrn [bc] | several | - | - | -
Kidney_EX_11docrtstrn(e)_[bc] | 11docrtstrn [bc] → Kidney_11docrtstrn [extracellular space] | several | - | - | -
Kidney_EX_11docrtstrn(e)_[u] | Kidney_11docrtstrn [extracellular space] → 11docrtstrn [compartment u] | several | - | - | -
Kidney_EX_11docrtstrn(e)_[bcK] | Kidney_11docrtstrn [extracellular space] → Kidney_11docrtstrn [bcK] | several | - | - | -
Kidney_EX_11docrtstrn[bcK]_[bc] | Kidney_11docrtstrn [bcK] → 11docrtstrn [bc] | several | - | - | -
Lung_EX_11docrtstrn(e)_[bc] | Lung_11docrtstrn [extracellular space] ⇌ 11docrtstrn [bc] | several | - | - | -
Agland_PRGNLONEte | Agland_h2o [cytosol] + Agland_atp [cytosol] + Agland_prgnlone [cytosol] → Agland_h [cytosol] + Agland_adp [cytosol] + Agland_pi [cytosol] + Agland_prgnlone [extracellular space] | several | - | ABCB1 | -
Agland_EX_prgnlone(e)_[bc] | Agland_prgnlone [extracellular space] ⇌ prgnlone [bc] | several | - | - | -
Kidney_EX_prgnlone(e)_[bc] | prgnlone [bc] → Kidney_prgnlone [extracellular space] | several | - | - | -
Kidney_EX_prgnlone(e)_[u] | Kidney_prgnlone [extracellular space] → prgnlone [compartment u] | several | - | - | -
Kidney_EX_prgnlone(e)_[bcK] | Kidney_prgnlone [extracellular space] → Kidney_prgnlone [bcK] | several | - | - | -
Kidney_EX_prgnlone[bcK]_[bc] | Kidney_prgnlone [bcK] → prgnlone [bc] | several | - | - | -
Lung_EX_prgnlone(e)_[bc] | Lung_prgnlone [extracellular space] ⇌ prgnlone [bc] | several | - | - | -
Stomach_EX_prgnlone(e)_[bc] | Stomach_prgnlone [extracellular space] ⇌ prgnlone [bc] | several | - | - | -
BBB_PRGNLONE[CSF]upt | prgnlone [bc] → prgnlone [csf] | several | - | - | -
BBB_PRGNLONE[CSF]exp | prgnlone [csf] → prgnlone [bc] | several | - | - | -
Agland_PRGNLONESte | Agland_h2o [cytosol] + Agland_atp [cytosol] + Agland_prgnlones [cytosol] → Agland_h [cytosol] + Agland_adp [cytosol] + Agland_pi [cytosol] + Agland_prgnlones [extracellular space] | several | - | ABCB1 | -
Agland_EX_prgnlones(e)_[bc] | Agland_prgnlones [extracellular space] ⇌ prgnlones [bc] | several | - | - | -
Kidney_EX_prgnlones(e)_[bc] | prgnlones [bc] → Kidney_prgnlones [extracellular space] | several | - | - | -
Kidney_EX_prgnlones(e)_[u] | Kidney_prgnlones [extracellular space] → prgnlones [compartment u] | several | - | - | -
Kidney_EX_prgnlones(e)_[bcK] | Kidney_prgnlones [extracellular space] → Kidney_prgnlones [bcK] | several | - | - | -
Kidney_EX_prgnlones[bcK]_[bc] | Kidney_prgnlones [bcK] → prgnlones [bc] | several | - | - | -
Lung_EX_prgnlones(e)_[bc] | Lung_prgnlones [extracellular space] ⇌ prgnlones [bc] | several | - | - | -
Agland_SPHS1Pt2e | Agland_h2o [cytosol] + Agland_atp [cytosol] + Agland_sphs1p [cytosol] → Agland_h [cytosol] + Agland_adp [cytosol] + Agland_pi [cytosol] + Agland_sphs1p [extracellular space] | several | - | ABCC1 or ABCA1 | -
Agland_SPHS1Pte | Agland_sphs1p [cytosol] ⇌ Agland_sphs1p [extracellular space] | several | - | - | -
Agland_EANDRSTRNtr | Agland_h2o [cytosol] + Agland_atp [cytosol] + Agland_eandrstrn [endoplasmic reticulum] → Agland_h [cytosol] + Agland_adp [cytosol] + Agland_pi [cytosol] + Agland_eandrstrn [cytosol] | several | - | - | -
Agland_CE5025t | Agland_h2o [cytosol] + Agland_atp [cytosol] + Agland_CE5025 [cytosol] → Agland_h [cytosol] + Agland_adp [cytosol] + Agland_pi [cytosol] + Agland_CE5025 [extracellular space] | several | - | RALBP1 or ABCC1 | -
Agland_5HTRPVESSEC | Agland_h2o [cytosol] + Agland_atp [cytosol] + Agland_5htrp [cytosol] → Agland_h [cytosol] + Agland_adp [cytosol] + Agland_pi [cytosol] + Agland_5htrp [extracellular space] | several | - | SLC18A1 or SLC18A2 | -
Agland_DOCOSCOAtxc | Agland_h2o [cytosol] + Agland_atp [cytosol] + Agland_docoscoa [cytosol] → Agland_h [cytosol] + Agland_adp [cytosol] + Agland_pi [cytosol] + Agland_docoscoa [compartment x] | several | - | ABCD1 and ABCD2 | -
Agland_r0963 | Agland_fol [extracellular space] → Agland_fol [cytosol] | several | - | FOLR1 or FOLR2 or FOLR3 | -
Agland_r2465 | Agland_zn2 [cytosol] → Agland_zn2 [extracellular space] | several | - | SLC30A1 | -
Agland_HIStiDF | Agland_his_L [extracellular space] ⇌ Agland_his_L [cytosol] | several | - | SLC38A4 | -
Agland_LYStiDF | Agland_lys_L [extracellular space] ⇌ Agland_lys_L [cytosol] | several | - | SLC7A1 or SLC7A2 or SLC38A4 or SLC7A3 | -
Agland_RIBt | Agland_rib_D [extracellular space] ⇌ Agland_rib_D [cytosol] | several | - | - | -
Agland_r2129 | Agland_bhb [cytosol] + Agland_lac_L [extracellular space] ⇌ Agland_bhb [extracellular space] + Agland_lac_L [cytosol] | several | - | SLC16A1 | -
Agland_r2126 | Agland_bhb [cytosol] + Agland_acac [extracellular space] ⇌ Agland_acac [cytosol] + Agland_bhb [extracellular space] | several | - | SLC16A1 | -
Agland_C05953t | Agland_lac_L [extracellular space] + Agland_HC02203 [cytosol] ⇌ Agland_lac_L [cytosol] + Agland_HC02203 [extracellular space] | several | - | - | -
Agland_CE0955te | Agland_lac_L [extracellular space] + Agland_CE0955 [cytosol] ⇌ Agland_lac_L [cytosol] + Agland_CE0955 [extracellular space] | several | - | - | -
Agland_L_LACtcm | Agland_lac_L [cytosol] → Agland_lac_L [mitochondrion] | several | - | AQP9 | -
Agland_r1116 | Agland_atp [cytosol] ⇌ Agland_atp [extracellular space] | several | - | - | -
Agland_DOCO13EFATP | Agland_atp [cytosol] + Agland_coa [cytosol] + Agland_doco13ac [extracellular space] → Agland_amp [cytosol] + Agland_ppi [cytosol] + Agland_doco13ecoa [cytosol] | several | - | SLC27A1 or SLC27A2 or SLC27A3 or SLC27A4 or SLC27A5 or SLC27A6 | -
Agland_DNDPt2m | Agland_atp [mitochondrion] + Agland_datp [cytosol] → Agland_atp [cytosol] + Agland_datp [mitochondrion] | several | - | SLC25A19 | -
Agland_OCT11EFATP | Agland_atp [cytosol] + Agland_coa [cytosol] + Agland_vacc [extracellular space] → Agland_amp [cytosol] + Agland_ppi [cytosol] + Agland_octd11ecoa [cytosol] | several | - | SLC27A1 or SLC27A2 or SLC27A3 or SLC27A4 or SLC27A5 or SLC27A6 | -
Agland_SCP21cx | Agland_h2o [cytosol] + Agland_atp [cytosol] + Agland_phytcoa [cytosol] → Agland_h [cytosol] + Agland_adp [cytosol] + Agland_pi [cytosol] + Agland_phytcoa [compartment x] | several | - | ABCD3 | -
Agland_21HPRGNLONEt1 | Agland_h2o [cytosol] + Agland_atp [cytosol] + Agland_21hprgnlone [cytosol] → Agland_h [cytosol] + Agland_adp [cytosol] + Agland_pi [cytosol] + Agland_21hprgnlone [extracellular space] | several | - | - | -
Agland_PELINL_HSABCt | Agland_h2o [cytosol] + Agland_atp [cytosol] + Agland_pelinl_hs [cytosol] → Agland_h [cytosol] + Agland_adp [cytosol] + Agland_pi [cytosol] + Agland_pelinl_hs [extracellular space] | several | - | ATP11A or ATP11C | -
Agland_PELINL_HSt1e | Agland_pelinl_hs [extracellular space] → Agland_pelinl_hs [cytosol] | several | - | - | -
Agland_PRISTte | Agland_h2o [cytosol] + Agland_atp [cytosol] + Agland_prist [cytosol] → Agland_h [cytosol] + Agland_adp [cytosol] + Agland_pi [cytosol] + Agland_prist [extracellular space] | several | - | - | -
Agland_DNDPt31m | Agland_atp [mitochondrion] + Agland_dcdp [cytosol] → Agland_atp [cytosol] + Agland_dcdp [mitochondrion] | several | - | SLC25A19 | -
Agland_DNDPt13m | Agland_atp [mitochondrion] + Agland_dadp [cytosol] → Agland_atp [cytosol] + Agland_dadp [mitochondrion] | several | - | SLC25A19 | -
Agland_DHORD9 | Agland_q10 [mitochondrion] + Agland_dhor_S [cytosol] → Agland_q10h2 [mitochondrion] + Agland_orot [cytosol] | several | - | DHODH | -
Agland_r0839 | Agland_orot [extracellular space] ⇌ Agland_orot [cytosol] | several | - | - | -
Agland_r0205 | Agland_q10 [mitochondrion] + Agland_glyc3p [cytosol] → Agland_dhap [cytosol] + Agland_q10h2 [mitochondrion] | several | - | GPD2 | -
Agland_DHAPtr | Agland_dhap [extracellular space] ⇌ Agland_dhap [cytosol] | several | - | - | -
Agland_q10tm | Agland_q10 [cytosol] ⇌ Agland_q10 [mitochondrion] | several | - | - | -
Agland_NH4tb | Agland_nh4 [extracellular space] ⇌ Agland_nh4 [cytosol] | several | - | - | -
Agland_r0838 | Agland_nh4 [cytosol] ⇌ Agland_nh4 [mitochondrion] | several | - | - | -
Agland_NH4tp | Agland_nh4 [cytosol] ⇌ Agland_nh4 [compartment x] | several | - | - | -
Agland_EX_nh4(e)_[bc] | Agland_nh4 [extracellular space] ⇌ Ammonium [bc] | several | - | - | -
Agland_HMR_3859 | 2 Agland_ficytC [mitochondrion] + Agland_lac_D [cytosol] → 2 Agland_h [cytosol] + Agland_pyr [cytosol] + 2 Agland_focytC [mitochondrion] | several | - | LDHD or CYB5D1 | -
Agland_O2Stm | Agland_o2s [cytosol] ⇌ Agland_o2s [mitochondrion] | several | - | - | -
Agland_O2tp | Agland_o2 [cytosol] ⇌ Agland_o2 [compartment x] | several | - | - | -
Urinarybladder_EX_o2(e)_[bc] | RBC_o2 [bc] → Urinarybladder_o2 [extracellular space] | several | - | - | -
Urinarybladder_O2t | Urinarybladder_o2 [extracellular space] ⇌ Urinarybladder_o2 [cytosol] | several | - | - | -
Urinarybladder_O2ter | Urinarybladder_o2 [cytosol] ⇌ Urinarybladder_o2 [endoplasmic reticulum] | several | - | - | -
Urinarybladder_O2tm | Urinarybladder_o2 [cytosol] ⇌ Urinarybladder_o2 [mitochondrion] | several | - | - | -
Urinarybladder_CYOOm3 | Urinarybladder_o2 [mitochondrion] + 7.92 Urinarybladder_h [mitochondrion] + 4 Urinarybladder_focytC [mitochondrion] → 1.96 Urinarybladder_h2o [mitochondrion] + 4 Urinarybladder_ficytC [mitochondrion] + 0.02 Urinarybladder_o2s [mitochondrion] + 4 Urinarybladder_h [compartment i] | several | - | COX8A and COX7A2 and COX5B and COX4I1 and COX8C and COX7A2L and COX7C and MT-CO1 and COX7B and COX6A2 and COX6C and MT-CO2 and COX5A and COX6B2 and MT-CO3 and COX7B2 and COX7A1 and COX6B1 and COX4I2 and COX6A1 | -
Urinarybladder_L_LACDcm | 2 Urinarybladder_ficytC [mitochondrion] + Urinarybladder_lac_L [cytosol] → 2 Urinarybladder_h [cytosol] + Urinarybladder_pyr [cytosol] + 2 Urinarybladder_focytC [mitochondrion] | several | - | CYB5D1 | -
Urinarybladder_CYOOm2 | Urinarybladder_o2 [mitochondrion] + 8 Urinarybladder_h [mitochondrion] + 4 Urinarybladder_focytC [mitochondrion] → 2 Urinarybladder_h2o [mitochondrion] + 4 Urinarybladder_ficytC [mitochondrion] + 4 Urinarybladder_h [compartment i] | several | - | (UQCRC1 and UQCRH and MT-CYB and UQCR11 and UQCR10 and UQCRC2 and CYC1 and UQCRFS1 and UQCRQ and UQCRB and COX6A1 and COX7A2 and COX6B1 and COX7C and COX4I1 and COX7B and COX5B and COX6A2 and COX6C and COX7B2 and COX8A and COX5A and COX8C) or (UQCRC1 and UQCRH and UQCR10 and UQCR11 and MT-CYB and UQCRC2 and UQCRFS1 and CYC1 and UQCRQ and UQCRB and COX6A1 and COX7A2 and COX6B1 and COX7C and COX4I1 and COX7B and COX5B and COX6A2 and COX6C and COX7B2 and COX8A and COX5A and COX8C) | -
Urinarybladder_SULFOX | Urinarybladder_h2o [cytosol] + Urinarybladder_so3 [cytosol] + 2 Urinarybladder_ficytC [mitochondrion] → 2 Urinarybladder_h [cytosol] + 2 Urinarybladder_focytC [mitochondrion] + Urinarybladder_so4 [cytosol] | several | - | SUOX | -
Urinarybladder_3MOPt2im | Urinarybladder_h [cytosol] + Urinarybladder_3mop [cytosol] → Urinarybladder_h [mitochondrion] + Urinarybladder_3mop [mitochondrion] | several | - | - | -
Urinarybladder_ACACt2m | Urinarybladder_h [cytosol] + Urinarybladder_acac [cytosol] ⇌ Urinarybladder_h [mitochondrion] + Urinarybladder_acac [mitochondrion] | several | - | SLC16A1 | -
Urinarybladder_ACETONEt2m | Urinarybladder_h [cytosol] + Urinarybladder_acetone [cytosol] ⇌ Urinarybladder_h [mitochondrion] + Urinarybladder_acetone [mitochondrion] | several | - | SLC16A1 | -
Urinarybladder_ACt2m | Urinarybladder_h [cytosol] + Urinarybladder_ac [cytosol] ⇌ Urinarybladder_h [mitochondrion] + Urinarybladder_ac [mitochondrion] | several | - | - | -
Urinarybladder_ARGtm | Urinarybladder_h [mitochondrion] + Urinarybladder_arg_L [cytosol] ⇌ Urinarybladder_h [cytosol] + Urinarybladder_arg_L [mitochondrion] | several | - | SLC25A2 or SLC25A15 | -
Urinarybladder_4MOPt2im | Urinarybladder_h [cytosol] + Urinarybladder_4mop [cytosol] → Urinarybladder_h [mitochondrion] + Urinarybladder_4mop [mitochondrion] | several | - | - | -
Urinarybladder_BHBtm | Urinarybladder_h [cytosol] + Urinarybladder_bhb [cytosol] ⇌ Urinarybladder_h [mitochondrion] + Urinarybladder_bhb [mitochondrion] | several | - | - | -
Urinarybladder_BUTt2m | Urinarybladder_h [cytosol] + Urinarybladder_but [cytosol] ⇌ Urinarybladder_h [mitochondrion] + Urinarybladder_but [mitochondrion] | several | - | SLC16A1 | -
Urinarybladder_LYStm | Urinarybladder_h [mitochondrion] + Urinarybladder_lys_L [cytosol] ⇌ Urinarybladder_h [cytosol] + Urinarybladder_lys_L [mitochondrion] | several | - | SLC25A2 or SLC25A15 | -
Urinarybladder_ACNAMlt | Urinarybladder_h [cytosol] + Urinarybladder_acnam [cytosol] ⇌ Urinarybladder_h [compartment l] + Urinarybladder_acnam [compartment l] | several | - | SLC17A5 | -
Urinarybladder_GLCURtly | Urinarybladder_h [cytosol] + Urinarybladder_glcur [cytosol] ⇌ Urinarybladder_h [compartment l] + Urinarybladder_glcur [compartment l] | several | - | SLC17A5 | -
Urinarybladder_IDOURtly | Urinarybladder_h [cytosol] + Urinarybladder_idour [cytosol] ⇌ Urinarybladder_h [compartment l] + Urinarybladder_idour [compartment l] | several | - | SLC17A5 | -
Urinarybladder_ASNtN1 | Urinarybladder_h [cytosol] + 2 Urinarybladder_na1 [extracellular space] + Urinarybladder_asn_L [extracellular space] ⇌ Urinarybladder_h [extracellular space] + 2 Urinarybladder_na1 [cytosol] + Urinarybladder_asn_L [cytosol] | several | - | SLC38A5 or SLC38A3 | -
Urinarybladder_GLNASNNaEx | Urinarybladder_na1 [extracellular space] + Urinarybladder_asn_L [cytosol] + Urinarybladder_gln_L [extracellular space] → Urinarybladder_na1 [cytosol] + Urinarybladder_asn_L [extracellular space] + Urinarybladder_gln_L [cytosol] | several | - | SLC1A5 | -
Urinarybladder_r2532 | Urinarybladder_asn_L [extracellular space] ⇌ Urinarybladder_asn_L [cytosol] | several | - | SLC43A1 | -
Urinarybladder_CYSASNNaEx | Urinarybladder_na1 [extracellular space] + Urinarybladder_asn_L [cytosol] + Urinarybladder_cys_L [extracellular space] → Urinarybladder_na1 [cytosol] + Urinarybladder_asn_L [extracellular space] + Urinarybladder_cys_L [cytosol] | several | - | SLC1A5 | -
Urinarybladder_ASNCYSNaEx | Urinarybladder_na1 [extracellular space] + Urinarybladder_asn_L [extracellular space] + Urinarybladder_cys_L [cytosol] → Urinarybladder_na1 [cytosol] + Urinarybladder_asn_L [cytosol] + Urinarybladder_cys_L [extracellular space] | several | - | SLC1A5 | -
Urinarybladder_CYSSNAT5tc | Urinarybladder_h [cytosol] + Urinarybladder_na1 [extracellular space] + Urinarybladder_cys_L [extracellular space] ⇌ Urinarybladder_h [extracellular space] + Urinarybladder_na1 [cytosol] + Urinarybladder_cys_L [cytosol] | several | - | SLC38A5 | -
Urinarybladder_CYStec | Urinarybladder_cys_L [extracellular space] ⇌ Urinarybladder_cys_L [cytosol] | several | - | SLC43A2 | -
Urinarybladder_DALAt2r | Urinarybladder_h [extracellular space] + Urinarybladder_ala_D [extracellular space] ⇌ Urinarybladder_h [cytosol] + Urinarybladder_ala_D [cytosol] | several | - | SLC36A1 | -
Urinarybladder_ASPGLUm | Urinarybladder_h [cytosol] + Urinarybladder_glu_L [cytosol] + Urinarybladder_asp_L [mitochondrion] → Urinarybladder_h [mitochondrion] + Urinarybladder_glu_L [mitochondrion] + Urinarybladder_asp_L [cytosol] | several | - | SLC25A12 or SLC25A13 | -
Urinarybladder_ASPte | Urinarybladder_asp_L [extracellular space] ⇌ Urinarybladder_asp_L [cytosol] | several | - | - | -
Urinarybladder_r0911 | Urinarybladder_glu_L [mitochondrion] + Urinarybladder_pro_L [cytosol] → Urinarybladder_glu_L [cytosol] + Urinarybladder_pro_L [mitochondrion] | several | - | - | -
Urinarybladder_GLUtr | Urinarybladder_glu_L [cytosol] ⇌ Urinarybladder_glu_L [endoplasmic reticulum] | several | - | - | -
Urinarybladder_OROTGLUt | Urinarybladder_glu_L [cytosol] + Urinarybladder_orot [extracellular space] ⇌ Urinarybladder_glu_L [extracellular space] + Urinarybladder_orot [cytosol] | several | - | SLC22A7 | -
Urinarybladder_GLUt6 | Urinarybladder_h [extracellular space] + 3 Urinarybladder_na1 [extracellular space] + Urinarybladder_k [cytosol] + Urinarybladder_glu_L [extracellular space] → Urinarybladder_h [cytosol] + 3 Urinarybladder_na1 [cytosol] + Urinarybladder_glu_L [cytosol] + Urinarybladder_k [extracellular space] | several | - | SLC1A6 or SLC1A1 or SLC1A3 or SLC1A2 or SLC1A7 | -
Urinarybladder_GLUt2m | Urinarybladder_h [cytosol] + Urinarybladder_glu_L [cytosol] ⇌ Urinarybladder_h [mitochondrion] + Urinarybladder_glu_L [mitochondrion] | several | - | SLC25A18 or SLC25A12 or SLC25A22 or SLC25A13 | -
Urinarybladder_ORNt4m | Urinarybladder_h [cytosol] + Urinarybladder_orn [mitochondrion] + Urinarybladder_citr_L [cytosol] ⇌ Urinarybladder_h [mitochondrion] + Urinarybladder_orn [cytosol] + Urinarybladder_citr_L [mitochondrion] | several | - | SLC25A15 or SLC25A2 | -
Urinarybladder_CITRtm | Urinarybladder_citr_L [mitochondrion] ⇌ Urinarybladder_citr_L [cytosol] | several | - | SLC25A2 or SLC25A15 | -
Urinarybladder_r0817 | Urinarybladder_citr_L [cytosol] ⇌ Urinarybladder_citr_L [extracellular space] | several | - | SLC7A2 | -
Urinarybladder_r1666 | Urinarybladder_lys_L [extracellular space] + Urinarybladder_citr_L [cytosol] ⇌ Urinarybladder_lys_L [cytosol] + Urinarybladder_citr_L [extracellular space] | several | - | SLC7A6 | -
Urinarybladder_r2403 | Urinarybladder_h [cytosol] + Urinarybladder_lys_L [cytosol] + Urinarybladder_orn [mitochondrion] → Urinarybladder_h [mitochondrion] + Urinarybladder_orn [cytosol] + Urinarybladder_lys_L [mitochondrion] | several | - | SLC25A2 | -
Urinarybladder_PHPYRtm | Urinarybladder_h [mitochondrion] + Urinarybladder_phpyr [mitochondrion] ⇌ Urinarybladder_h [cytosol] + Urinarybladder_phpyr [cytosol] | several | - | MPC1 and MPC2 | -
Urinarybladder_FE2tm | Urinarybladder_h [cytosol] + Urinarybladder_fe2 [cytosol] → Urinarybladder_h [mitochondrion] + Urinarybladder_fe2 [mitochondrion] | several | - | - | -
Urinarybladder_HMR_7758 | Urinarybladder_h [cytosol] + Urinarybladder_cholcoa [cytosol] ⇌ Urinarybladder_h [mitochondrion] + Urinarybladder_cholcoa [mitochondrion] | several | - | DBI | -
Urinarybladder_CYOR_u10m | 2 Urinarybladder_h [mitochondrion] + 2 Urinarybladder_ficytC [mitochondrion] + Urinarybladder_q10h2 [mitochondrion] → Urinarybladder_q10 [mitochondrion] + 2 Urinarybladder_focytC [mitochondrion] + 4 Urinarybladder_h [compartment i] | several | - | (UQCRC1 and UQCRH and MT-CYB and UQCR10 and UQCR11 and UQCRC2 and UQCRFS1 and CYC1 and UQCRQ and UQCRB) or (UQCRC1 and UQCRH and MT-CYB and UQCR10 and UQCR11 and UQCRC2 and CYC1 and UQCRFS1 and UQCRQ and UQCRB) | -

Subsystem: Transport